AGORA2 Sarcina nov ERR1022371: Reactions with no subsystem
Organism: Sarcina nov ERR1022371
13 reactions and 14 genes.

1. ATP synthase (four protons for one ATP), EC 3.6.3.14
   ADP [cytosol] + 4 H+ [extracellular space] + phosphate [cytosol] => ATP [cytosol] + H2O [cytosol] + 3 H+ [cytosol]
   Genes: ERR1022371.contigs.RAST.CDS.395 and unknown gene and ERR1022371.contigs.RAST.CDS.394 and unknown genes and ERR1022371.contigs.RAST.CDS.392 and unknown genes and ERR1022371.contigs.RAST.CDS.393

2. cytochrome oxidase bd (ubiquinol-8: 2 protons), EC 1.10.3.14
   2 H+ [cytosol] + 0.5 O2 [cytosol] + Ubiquinol-8 [cytosol] => H2O [cytosol] + 2 H+ [extracellular space] + Ubiquinone-8 [cytosol]
   Genes: unknown genes and ERR1022371.contigs.RAST.CDS.2993 and unknown gene

3. hydrogen:ferredoxin oxidoreductase, EC 1.12.7.2
   Reduced ferredoxin => Oxidized ferredoxin + Hydrogen  (cytosol)

4. hydrogenase (ubiquinone-8: 2 protons), EC 1.12.99.6
   Hydrogen [cytosol] + 2 H+ [cytosol] + Ubiquinone-8 [cytosol] => 2 H+ [extracellular space] + Ubiquinol-8 [cytosol]
   Genes: unknown genes and ERR1022371.contigs.RAST.CDS.3398 and unknown gene

5. NADH dehydrogenase (ubiquinone-8 ), EC 1.6.5.3
   H+ + NADH + Ubiquinone-8 => NAD+ + Ubiquinol-8  (cytosol)
   Genes: ERR1022371.contigs.RAST.CDS.70

6. NADH dehydrogenase (ubiquinone-8 & 3.5 protons), EC 1.6.5.3
   4.5 H+ [cytosol] + NADH [cytosol] + Ubiquinone-8 [cytosol] => 3.5 H+ [extracellular space] + NAD+ [cytosol] + Ubiquinol-8 [cytosol]
   Genes: unknown genes and ERR1022371.contigs.RAST.CDS.3388 and unknown genes

7. NADH dehydrogenase (demethylmenaquinone-8 & 0 protons), EC 1.6.5.3
   2-Demethylmenaquinone 8 + H+ + NADH => 2-Demethylmenaquinol 8 + NAD+  (cytosol)
   Genes: ERR1022371.contigs.RAST.CDS.70

8. Nitrate reductase (Ubiquinol-8), EC 1.7.99.4
   2 H+ [cytosol] + Nitrate [cytosol] + Ubiquinol-8 [cytosol] => H2O [cytosol] + 2 H+ [extracellular space] + Nitrite [cytosol] + Ubiquinone-8 [cytosol]
   Genes: ERR1022371.contigs.RAST.CDS.2588 or ERR1022371.contigs.RAST.CDS.2700

9. nitrite Reductase (NADH), EC 1.7.1.15
   5 H+ + 3 NADH + Nitrite => 2 H2O + 3 NAD+ + Ammonium  (cytosol)
   Genes: (ERR1022371.contigs.RAST.CDS.2699 or ERR1022371.contigs.RAST.CDS.2587) or (ERR1022371.contigs.RAST.CDS.2586 or ERR1022371.contigs.RAST.CDS.2698) or unknown genes and (ERR1022371.contigs.RAST.CDS.2588 or ERR1022371.contigs.RAST.CDS.2700))

10. Nitrite reductase (NADP), EC 1.7.1.4
   5 H+ + 3 NADPH + Nitrite => 2 H2O + 3 NADP+ + Ammonium  (cytosol)
   Genes: (ERR1022371.contigs.RAST.CDS.2699 or ERR1022371.contigs.RAST.CDS.2587) or (ERR1022371.contigs.RAST.CDS.2586 or ERR1022371.contigs.RAST.CDS.2698)

11. NADH dehydrogenase (menaquinone-8 & 0 protons), EC 1.6.5.3
   H+ + Menaquinone 8 + NADH => Menaquinol 8 + NAD+  (cytosol)
   Genes: ERR1022371.contigs.RAST.CDS.70

12. Nitrate reductase (Menaquinol-8), EC 1.7.99.4
   2 H+ [cytosol] + Menaquinol 8 [cytosol] + Nitrate [cytosol] => H2O [cytosol] + 2 H+ [extracellular space] + Menaquinone 8 [cytosol] + Nitrite [cytosol]
   Genes: ERR1022371.contigs.RAST.CDS.2700 or ERR1022371.contigs.RAST.CDS.2588

13. bio1
   0.0030965 10-Formyltetrahydrofolate + 0.0030965 2-Demethylmenaquinone 8 + 0.0030965 5-Methyltetrahydrofolate + 0.0030965 acyl carrier protein + 0.025011 Peptidoglycan polymer (n subunits) + 0.0030965 Adenosylcobalamin + 0.42793 L-alanine + 0.0030965 S-Adenosyl-L-methionine + 0.2467 L-arginine + 0.20083 L-asparagine + 0.20083 L-aspartate + 40.1102 ATP + 0.0030965 calcium(2+) + 0.0030965 Chloride + 0.010648 cardiolipin (tetraoctadecanoyl, n-C18:0) + 0.010648 cardiolipin (14-methyl-hexadecanoyl, anteiso-C17) + 0.010648 cardiolipin (15-methyl-hexadecanoyl, iso-C17) + 0.0030965 CoA + 0.0030965 Co2+ + 0.084104 CTP + 0.0030965 Cu2+ + 0.076147 L-cysteine + 0.023111 dATP + 0.0089374 dCTP + 0.0089374 dGTP + DNA replication + 0.023111 dTTP + 0.0030965 FAD + 0.0030965 Fe2+ + 0.0030965 Fe3+ + 0.21909 L-glutamine + 0.21909 L-glutamate + 0.50987 Glycine + 0.001806 glycerol teichoic acid (n=45), linked, unsubstituted + 0.001806 glycerol teichoic acid (n=45), linked, D-ala substituted + 0.001806 glycerol teichoic acid (n=45), linked, glucose substituted + 0.0030965 Reduced glutathione + 0.13541 GTP + 35.5403 H2O + 0.079264 L-histidine + 0.2418 L-isoleucine + 0.0030965 potassium + 0.37539 L-leucine + 0.28544 L-lysine + 0.1278 L-methionine + 0.0030965 magnesium + 0.0030965 Mn2+ + 0.0030965 Menaquinone 8 + 0.0030965 NAD+ + 0.0030965 NADP+ + 0.010648 phosphatidylethanolamine (dioctadecanoyl, n-C18:0) + 0.010648 Phosphatidylethanolamine (14-methyl-hexadecanoyl, anteiso-C17) + 0.010648 Phosphatidylethanolamine (15-methyl-hexadecanoyl, iso-C17) + 0.010648 Phosphatidylglycerol (dioctadecanoyl, n-C18:0) + 0.010648 Phosphatidylglycerol (14-methyl-hexadecanoyl, anteiso-C17) + 0.010648 Phosphatidylglycerol (15-methyl-hexadecanoyl, iso-C17) + 0.15452 L-phenylalanine + 0.0030965 Protoheme + 0.18435 L-proline + Protein biosynthesis + 0.0030965 Putrescine + 0.0030965 Pyridoxal 5-phosphate + 0.0030965 Ubiquinone-8 + 0.0030965 Riboflavin + RNA transcription + 0.17946 L-serine + 0.0030965 Siroheme + 0.0030965 sulfate + 0.0030965 Spermidine + 0.001885 minor teichoic acid (acetylgalactosamine glucose phosphate, n=30) + 0.001806 teichuronic acid (GlcA + GalNac, 45 repeating unit) + 0.0030965 5,6,7,8-Tetrahydrofolate + 0.0030965 Thiamine diphosphate + 0.21107 L-threonine + 0.047202 L-tryptophan + 0.12068 L-tyrosine + 0.025011 Undecaprenyl diphosphate + 0.001806 UDP-D-glucuronate + 0.090832 UTP + 0.35223 L-valine + 0.0030965 Zinc => 0.025011 Peptidoglycan polymer (n-1 subunits) + 40 ADP + 0.0030965 apoprotein + Produced biomass + 0.0030965 Cobinamide + 0.0030965 5,6-Dimethylbenzimidazole + 40 H+ + 39.9969 phosphate + 0.48462 Diphosphate  (cytosol)

Genes: ERR1022371.contigs.RAST.CDS.395, ERR1022371.contigs.RAST.CDS.394, ERR1022371.contigs.RAST.CDS.392, ERR1022371.contigs.RAST.CDS.393, ERR1022371.contigs.RAST.CDS.2993, ERR1022371.contigs.RAST.CDS.3398, ERR1022371.contigs.RAST.CDS.70, ERR1022371.contigs.RAST.CDS.3388, ERR1022371.contigs.RAST.CDS.2588, ERR1022371.contigs.RAST.CDS.2700, ERR1022371.contigs.RAST.CDS.2699, ERR1022371.contigs.RAST.CDS.2587, ERR1022371.contigs.RAST.CDS.2586, ERR1022371.contigs.RAST.CDS.2698